. (ModelSEED/MicrobiomeNotebooks): Citrate cycle (TCA cycle)
Organism: [Ruminococcus] torques ATCC 27756
7 reactions and 5 genes.
The model file names no subsystems; reactions are grouped by the subsystem or pathway that their identifiers have in BiGG, VMH, KEGG or MetaCyc, so a group may be only a fragment of its pathway.

- L-Malate <-> H2O + Fumarate in the cytosol. (S)-malate hydro-lyase (fumarate-forming) (EC 4.2.1.2), encoded by JBCLGH_11965 or JBCLGH_11970.
- NADP + Isocitrate <-> NADPH + H+ + Oxalosuccinate in the cytosol. Isocitrate:NADP+ oxidoreductase (decarboxylating) (EC 1.1.1.42), encoded by JBCLGH_05495.
- H+ + Oxalosuccinate -> CO2 + 2-Oxoglutarate in the cytosol. oxalosuccinate carboxy-lyase (2-oxoglutarate-forming) (EC 1.1.1.42, 4.1.1.-), encoded by JBCLGH_05495.
- Isocitrate <-> H2O + cis-Aconitate in the cytosol. isocitrate hydro-lyase (cis-aconitate-forming) (EC 4.2.1.3), encoded by JBCLGH_00285.
- Citrate <-> H2O + cis-Aconitate in the cytosol. citrate hydro-lyase (cis-aconitate-forming) (EC 4.2.1.3, 4.2.1.4), encoded by JBCLGH_00285.
- H2O + Acetyl-CoA + Oxaloacetate -> CoA + H+ + Citrate in the cytosol. acetyl-CoA:oxaloacetate C-acetyltransferase (thioester-hydrolysing) (EC 2.3.3.1, 2.3.3.16, 2.3.3.3), encoded by JBCLGH_11645.
- ATP + CoA + Succinate -> ADP + Phosphate + Succinyl-CoA in the cytosol. Succinate:CoA ligase (ADP-forming) (EC 6.2.1.5), no gene assigned.